# Aminoacyl-tRNA biosynthesis - Campylobacter fetus subsp. fetus 04/554
KEGG pathway cft00970
Organism: Campylobacter fetus subsp. fetus 04/554 (Prokaryotes > Bacteria > Campylobacterota > Campylobacter)
Derived from the reference map by orthology, which does not show that the pathway is active here.
Class: Genetic Information Processing > Translation

Reactions:
L-Asparaginyl-tRNA(Asn) => L-Aspartyl-tRNA(Asn). L-Asparaginyl-tRNA(Asn) + L-Glutamate + Orthophosphate + ADP <=> L-Aspartyl-tRNA(Asn) + L-Glutamine + ATP + H2O (R04212, EC 6.3.5.6). Catalysed by aspartyl-tRNA(Asn)/glutamyl-tRNA(Gln) amidotransferase subunit A: gatA (CFF04554_0604); aspartyl-tRNA(Asn)/glutamyl-tRNA(Gln) amidotransferase subunit B: gatB (CFF04554_0781); aspartyl-tRNA(Asn)/glutamyl-tRNA(Gln) amidotransferase subunit C: gatC (CFF04554_1173).
L-Glutamate => L-Glutamyl-tRNA(Gln). ATP + L-Glutamate + tRNA(Gln) <=> AMP + Diphosphate + L-Glutamyl-tRNA(Gln) (R03651, EC 6.1.1.24). Catalysed by nondiscriminating glutamyl-tRNA synthetase: gltX1 (CFF04554_0106).
Glutaminyl-tRNA => L-Glutamyl-tRNA(Gln). Glutaminyl-tRNA + L-Glutamate + Orthophosphate + ADP <=> L-Glutamyl-tRNA(Gln) + L-Glutamine + ATP + H2O (R03905, EC 6.3.5.7). Catalysed by aspartyl-tRNA(Asn)/glutamyl-tRNA(Gln) amidotransferase subunit A: gatA; aspartyl-tRNA(Asn)/glutamyl-tRNA(Gln) amidotransferase subunit B: gatB; aspartyl-tRNA(Asn)/glutamyl-tRNA(Gln) amidotransferase subunit C: gatC.
L-Glutamate => L-Glutamyl-tRNA(Glu). tRNA(Glu) + L-Glutamate + ATP <=> L-Glutamyl-tRNA(Glu) + Diphosphate + AMP (R05578, EC 6.1.1.17, 6.1.1.24). Catalysed by glutamyl-tRNA synthetase: gltX2 (CFF04554_1571); nondiscriminating glutamyl-tRNA synthetase: gltX1.

Other genes on the map:
CFF04554_0154: tRNA-Ala [K14218]
CFF04554_0586: tRNA-Ala [K14218]
CFF04554_1784: tRNA-Ala [K14218]
CFF04554_1040: tRNA-Arg [K14219]
CFF04554_1328: tRNA-Arg [K14219]
CFF04554_1683: tRNA-Arg [K14219]
CFF04554_1684: tRNA-Arg [K14219]
CFF04554_0206: tRNA-Asn [K14220]
CFF04554_1470: tRNA-Asn [K14220]
CFF04554_0592: tRNA-Asp [K14221]
CFF04554_0596: tRNA-Asp [K14221]
CFF04554_1781: tRNA-Cys [K14222]
CFF04554_1464: tRNA-Gln [K14223]
CFF04554_0594: tRNA-Glu [K14224]
CFF04554_0598: tRNA-Glu [K14224]
CFF04554_1674: tRNA-Glu [K14224]
CFF04554_0893: tRNA-Gly [K14225]
CFF04554_1344: tRNA-Gly [K14225]
CFF04554_1783: tRNA-Gly [K14225]
CFF04554_1685: tRNA-His [K14226]
CFF04554_0499: tRNA-Ile [K14227]
CFF04554_0636: tRNA-Leu [K14228]
CFF04554_1309: tRNA-Leu [K14228]
CFF04554_1682: tRNA-Leu [K14228]
CFF04554_1782: tRNA-Leu [K14228]
CFF04554_0590: tRNA-Lys [K14229]
CFF04554_0593: tRNA-Lys [K14229]
CFF04554_0597: tRNA-Lys [K14229]
CFF04554_1256: tRNA-Met [K14230]
CFF04554_1465: tRNA-Met [K14230]
CFF04554_1762: tRNA-Met [K14230]
CFF04554_1373: tRNA-Phe [K14231]
CFF04554_1686: tRNA-Pro [K14232]
CFF04554_0142: tRNA-Ser [K14233]
CFF04554_1348: tRNA-Ser [K14233]
CFF04554_1780: tRNA-Ser [K14233]
CFF04554_1343: tRNA-Thr [K14234]
CFF04554_1346: tRNA-Thr [K14234]
CFF04554_1340: tRNA-Trp [K14235]
CFF04554_1345: tRNA-Tyr [K14236]
CFF04554_0591: tRNA-Val [K14237]
CFF04554_0595: tRNA-Val [K14237]
CFF04554_1712: tRNA-Val [K14237]
